One subsystem of SRR9219823.asm1 (Gibbons-Lab/2021_microbiome_course_data), a genome-scale metabolic model of an organism or community that the file does not name: 11 reactions and 11 genes.
The model file names no subsystems; reactions are grouped by the subsystem or pathway that their identifiers have in BiGG, VMH, KEGG or MetaCyc, so a group may be only a fragment of its pathway.

- 5-Aminopentanoate + 2-Oxoglutarate <-> L-Glutamate + 5-Oxopentanoate in the cytosol. 5-aminopentanoate:2-oxoglutarate aminotransferase (EC 2.6.1.48), encoded by k141_41_188.
- H2O + NAD+ + 5-Oxopentanoate <-> Glutarate + 2 H+ + NADH in the cytosol. Glutarate-semialdehyde:NAD+ oxidoreductase (EC 1.2.1.20), encoded by k141_41_189 or k141_94_42.
- ATP + CoA + Glutarate -> ADP + Glutaryl-CoA mitochondria + Phosphate in the cytosol. Glutaryl-CoA synthetase (EC 6.2.1.6), encoded by k141_104_24.
- S-Glutaryldihydrolipoamide + CoA <-> Dihydrolipoamide + Glutaryl-CoA mitochondria in the cytosol. Glutaryl CoAdihydrolipoamide S succinyltransferase (EC 2.3.1.61), encoded by k141_104_21 or k141_104_22.
- FAD + Glutaryl-CoA mitochondria + H+ -> Crotonoyl-CoA + CO2 + FADH2 in the cytosol. Glutaryl-CoA dehydrogenase (citosol) (EC 1.3.8.6, 1.3.99.7), encoded by k141_82_5.
- 2-Oxoglutarate + Glutarate + O2 -> (S)-2-Hydroxyglutarate + CO2 + Succinate in the cytosol. Glutarate hydroxylase, encoded by k141_41_191.
- L-Lysine <-> D-Lysine in the cytosol. Lysine racemase (EC 5.1.1.5, 5.1.1.9), encoded by k141_116_86.
- FAD + H2O + D-Lysine -> 6-Amino-2-oxohexanoate + FADH2 + Ammonium in the cytosol. D Amino acid dehydrogenase, encoded by k141_117_91.
- 2-Oxoglutarate + D-Lysine <-> 6-Amino-2-oxohexanoate + D-Glutamate in the cytosol. D Lysine2 oxoglutarate aminotransferase, encoded by k141_116_85.
- D-Lysine + Pyruvate <-> 6-Amino-2-oxohexanoate + D-Alanine in the cytosol. D Lysinepyruvate aminotransferase, encoded by k141_116_85.
- 2 Oxoadipate + H+ + Lipoamide -> S-Glutaryldihydrolipoamide + CO2 in the cytosol. 2 Oxoadipatelipoamde 2 oxidoreductase decarboxylating and acceptor succinylating (EC 1.2.4.2), encoded by k141_104_22.

Subsystem: Lysine metabolism